One subsystem of AGORA2 Salmonella enterica subsp enterica serovar Montevideo str 556152, a genome-scale metabolic model of Salmonella enterica subsp enterica serovar Montevideo str 556152, version 2.01: 23 reactions and 26 genes.

1. Amylomaltase (maltotriose), EC 2.4.1.25
   Maltose + maltotriose => D-glucose + Maltotetraose  (cytosol)
   Genes: SEEM6152_RS34625

2. beta-glucosidase (methyl-alpha-D-glucoside), EC 3.2.1.21
   Water + alpha-Methyl-D-glucoside <=> D-glucose + methanol  (cytosol)
   Genes: WP_000871554.1 or SEEM6152_RS42010

3. beta-glucosidase, EC 3.2.1.21
   Water + beta-Methylglucoside <=> D-glucose + methanol  (cytosol)
   Genes: WP_000871554.1 or SEEM6152_RS42010

4. Sucrose:sucrose 1F-beta-D-fructosyltransferase
   2 Sucrose <=> 1F-beta-D-Fructosylsucrose + D-glucose  (cytosol)
   Genes: WP_000191405.1 or SEEM6152_RS44440

5. Amylomaltase (maltotetraose), EC 2.4.1.25
   Maltose + Maltotetraose => D-glucose + maltopentaose  (cytosol)
   Genes: SEEM6152_RS34625

6. Amylomaltase (maltopentaose), EC 2.4.1.25
   Maltose + maltopentaose => D-glucose + Maltohexaose  (cytosol)
   Genes: SEEM6152_RS34625

7. Amylomaltase (maltohexaose), EC 2.4.1.25
   Maltose + Maltohexaose => D-glucose + maltoheptaose  (cytosol)
   Genes: SEEM6152_RS34625

8. Maltodextrin phosphorylase (maltoheptaose), EC 2.4.1.1
   maltoheptaose + hydrogenphosphate <=> D-Glucose 1-phosphate + Maltohexaose  (cytosol)
   Genes: WP_000082240.1 or SEEM6152_RS34630

9. 3 phospho D glyceroyl phosphate alpha D glucose 1 phosphate 6 phosphotransferase
   3-Phospho-D-glyceroyl phosphate + D-Glucose 1-phosphate <=> 3-Phospho-D-glycerate + Alpha-D-Glucose 1,6-bisphosphate  (cytosol)
   Genes: SEEM6152_RS37685

10. Maltodextrin phosphorylase (maltopentaose), EC 2.4.1.1
   maltopentaose + hydrogenphosphate <=> D-Glucose 1-phosphate + Maltotetraose  (cytosol)
   Genes: SEEM6152_RS34630 or WP_000082240.1

11. Maltodextrin phosphorylase (maltohexaose), EC 2.4.1.1
   Maltohexaose + hydrogenphosphate <=> D-Glucose 1-phosphate + maltopentaose  (cytosol)
   Genes: SEEM6152_RS34630 or WP_000082240.1

12. 1,4-beta-D-Glucan glucohydrolase, EC 3.2.1.21
   cellobiose + Water => 2 D-glucose  (cytosol)
   Genes: WP_000871554.1 or SEEM6152_RS42010

13. beta-glucoside kinase, cellobiose kinase
   ATP + cellobiose => 6-Phospho-beta-D-glucosyl-(1,4)-D-glucose + ADP + proton  (cytosol)
   Genes: WP_001257320.1 or SEEM6152_RS43090

14. glycogen synthase (ADPGlc), EC 2.4.1.21
   ADP alpha-D-glucoside(2-) => ADP + Glycogen + proton  (cytosol)
   Genes: SEEM6152_RS34705

15. glycogen phosphorylase
   Glycogen + hydrogenphosphate => D-Glucose 1-phosphate  (cytosol)
   Genes: (SEEM6152_RS34630 or WP_000082240.1) or (SEEM6152_RS34700 or WP_000993424.1)

16. Alpha-Glucosidase, EC 3.2.1.20
   Water + Maltose => 2 D-glucose  (cytosol)
   Genes: WP_001087036.1 or SEEM6152_RS40585

17. maltose-6-phosphate hydrolase, EC 3.2.1.122
   Water + Maltose 6-phosphate => D-Glucose 6-phosphate + D-glucose  (cytosol)

18. alpha,alpha-trehalose-phosphate synthase (UDP-forming), EC 2.4.1.15
   D-Glucose 6-phosphate + UDPglucose => proton + alpha,alpha-Trehalose 6-phosphate + UDP  (cytosol)
   Genes: SEEM6152_RS35555

19. trehalose-6-phosphate hydrolase, EC 3.2.1.93
   Water + alpha,alpha-Trehalose 6-phosphate => D-Glucose 6-phosphate + D-glucose  (cytosol)
   Genes: SEEM6152_RS29490

20. trehalose-phosphatase, EC 3.1.3.12
   Water + alpha,alpha-Trehalose 6-phosphate => hydrogenphosphate + Trehalose  (cytosol)
   Genes: SEEM6152_RS35560

21. Alpha, Alpha-Trehalase, EC 3.2.1.28
   Water + Trehalose => 2 D-glucose  (cytosol)
   Genes: (SEEM6152_RS26640 or WP_000612835.1) or SEEM6152_RS35155 or (SEEM6152_RS32110 or WP_000945953.1)

22. maltose O-acetyltransferase, EC 2.3.1.79
   Acetyl-CoA + Maltose <=> Acetyl-maltose + Coenzyme A  (cytosol)
   Genes: WP_001278791.1 or SEEM6152_RS24615

23. UDPglucose Pyrophosphohydrolase, EC 3.6.1.45, 3.6.1.8, 3.6.1.9
   Water + UDPglucose => D-Glucose 1-phosphate + 2 proton + UMP  (cytosol)
   Genes: SEEM6152_RS24725

Genes: SEEM6152_RS34625, WP_000871554.1, SEEM6152_RS42010, WP_001257320.1, SEEM6152_RS43090, SEEM6152_RS37685, SEEM6152_RS34630, WP_000082240.1, SEEM6152_RS34700, WP_000993424.1, SEEM6152_RS34705, WP_001087036.1, SEEM6152_RS40585, WP_001278791.1, SEEM6152_RS24615, WP_000191405.1, SEEM6152_RS44440, SEEM6152_RS29490, SEEM6152_RS35560, SEEM6152_RS35555, SEEM6152_RS26640, WP_000612835.1, SEEM6152_RS35155, SEEM6152_RS32110, WP_000945953.1, SEEM6152_RS24725

Subsystem: Starch and sucrose metabolism